L-arginine biosynthesis IV (archaebacteria) in an organism or community that the file does not name
Subsystem of output (mishakula-group/BioEMMA_article), a genome-scale metabolic model of an organism or community that the file does not name. It holds 5 reactions and 6 genes.

1. hydrogen-carbonate:L-glutamine amido-ligase (ADP-forming, carbamate-phosphorylating), EC 6.3.5.5
   H2O + 2 ATP + L-Glutamine + H2CO3 -> Phosphate + 2 H+ + 2 ADP + L-Glutamate + Carbamoylphosphate  (cytosol)
   Genes: BJKHBEAE_01526 and BJKHBEAE_01527

2. Carbamoyl-phosphate:L-ornithine carbamoyltransferase, EC 2.1.3.3
   Carbamoylphosphate + Ornithine -> Phosphate + H+ + Citrulline  (cytosol)
   Genes: BJKHBEAE_02785 or BJKHBEAE_04276

3. L-Citrulline:L-aspartate ligase (AMP-forming), EC 6.3.4.5
   ATP + L-Aspartate + Citrulline -> PPi + 2 H+ + AMP + L-Argininosuccinate  (cytosol)
   Genes: BJKHBEAE_01975

4. 2-(Nomega-L-arginino)succinate arginine-lyase (fumarate-forming), EC 4.3.2.1
   L-Argininosuccinate <-> Fumarate + L-Arginine  (cytosol)
   Genes: BJKHBEAE_03255

5. rxn07456, EC 6.3.5.5
   NH3 + 2 ATP + H2CO3 -> Phosphate + 2 H+ + 2 ADP + Carbamoylphosphate  (cytosol)
   Genes: BJKHBEAE_01526 and BJKHBEAE_01527